Citrate cycle (TCA cycle) in Acidovorax sp. KKS102
Subsystem of Path2Models BMID000000142105, a genome-scale metabolic model of Acidovorax sp. KKS102. It holds 25 reactions and 30 genes.
The model assigns no subsystems; reactions are grouped by the KEGG pathway of their KEGG reaction, so a group may be only a fragment of its pathway. Arrows are two-way because the pipeline did not curate directions.

1. oxalosuccinate carboxy-lyase (2-oxoglutarate-forming), EC 1.1.1.41, 1.1.1.42, 4.1.1.-
   H(+) + oxalatosuccinate(3-) <=> CO(2) + 2-oxoglutarate  (intracellular)
   Genes: C380_00575 or C380_12610
   KEGG R00268

2. R00621, EC 1.2.4.2
   2 H(+) + 2-oxoglutarate + Thiamine diphosphate <=> CO(2) + 3-Carboxy-1-hydroxypropyl-ThPP  (intracellular)
   Genes: C380_10905 or C380_10910 or C380_10915 or C380_11245 or C380_11420
   KEGG R00621

3. R03316, EC 1.2.4.2
   [Dihydrolipoyllysine-residue succinyltransferase] S-succinyldihydrolipoyllysine + Thiamine diphosphate <=> 3-Carboxy-1-hydroxypropyl-ThPP + Enzyme N6-(lipoyl)lysine  (intracellular)
   Genes: C380_10905 or C380_10910 or C380_10915 or C380_11245 or C380_11420
   KEGG R03316

4. R03270, EC 1.2.4.1
   H(+) + [Dihydrolipoyllysine-residue acetyltransferase] S-acetyldihydrolipoyllysine + Thiamine diphosphate <=> 2-Hydroxyethyl-ThPP + Enzyme N6-(lipoyl)lysine  (intracellular)
   Genes: C380_11410 or C380_16510 or C380_10915 or C380_11245 or C380_11415 or C380_11420
   KEGG R03270

5. pyruvate:thiamin diphosphate acetaldehydetransferase (decarboxylating), EC 1.2.4.1, 2.2.1.6, 4.1.1.1
   H(+) + H(+) + pyruvate + Thiamine diphosphate <=> CO(2) + 2-Hydroxyethyl-ThPP  (intracellular)
   Genes: C380_11410 or C380_16510 or C380_07095 or C380_09665 or C380_09670 or C380_10915 or C380_11245 or C380_11415 or C380_11420
   KEGG R00014

6. GTP:oxaloacetate carboxy-lyase (adding GTP;phosphoenolpyruvate-forming), EC 4.1.1.32
   H(+) + oxaloacetate + GTP <=> CO(2) + GDP(2-) + phosphoenolpyruvate  (intracellular)
   Genes: C380_00900 or C380_18335
   KEGG R00431

7. ITP:oxaloacetate carboxy-lyase (adding ITP; phosphoenolpyruvate-forming), EC 4.1.1.32, 4.1.1.49
   H(+) + CO(2) + phosphoenolpyruvate + IDP <=> ITP(3-) + oxaloacetate  (intracellular)
   Genes: C380_00900 or C380_18335
   KEGG R00726

8. Succinate:CoA ligase (IDP-forming), EC 6.2.1.4
   H(+) + phosphate + IDP + succinyl-CoA(5-) <=> CoA + succinate(2-) + ITP(3-)  (intracellular)
   Genes: C380_23300 or C380_23305
   KEGG R00727

9. Succinate:CoA ligase (ADP-forming), EC 6.2.1.4, 6.2.1.5
   ADP + phosphate + succinyl-CoA(5-) <=> CoA + succinate(2-) + ATP  (intracellular)
   Genes: C380_23300 or C380_23305
   KEGG R00405

10. Succinate:CoA ligase (GDP-forming), EC 6.2.1.4
   H(+) + CoA + succinate(2-) + GTP <=> GDP(2-) + phosphate + succinyl-CoA(5-)  (intracellular)
   Genes: C380_23300 or C380_23305
   KEGG R00432

11. succinyl-CoA:enzyme N6-(dihydrolipoyl)lysine S-succinyltransferase, EC 2.3.1.61
   dihydrolipoylprotein + succinyl-CoA(5-) <=> CoA + [Dihydrolipoyllysine-residue succinyltransferase] S-succinyldihydrolipoyllysine  (intracellular)
   Genes: C380_10910 or C380_10905 or C380_10915 or C380_11245 or C380_11420
   KEGG R02570

12. 2-oxoglutarate:ferredoxin oxidoreductase (decarboxylating), EC 1.2.7.3
   2 H(+) + CO(2) + 2 reduced ferredoxin + succinyl-CoA(5-) <=> CoA + 2 oxidized ferredoxin + 2-oxoglutarate  (intracellular)
   Genes: C380_10905 or C380_10910 or C380_10915 or C380_11245 or C380_11420
   KEGG R01197

13. Isocitrate:NAD+ oxidoreductase (decarboxylating), EC 1.1.1.286, 1.1.1.41
   NAD(+) + isocitrate(3-) <=> NADH(2-) + CO(2) + 2-oxoglutarate  (intracellular)
   Genes: C380_00575 or C380_12610
   KEGG R00709

14. pyruvate:ferredoxin 2-oxidoreductase (CoA-acetylating), EC 1.2.7.-, 1.2.7.1
   H(+) + CO(2) + reduced ferredoxin + acetyl-CoA(4-) <=> CoA + oxidized ferredoxin + pyruvate  (intracellular)
   Genes: C380_10915 or C380_11245 or C380_11410 or C380_11415 or C380_11420 or C380_16510
   KEGG R01196

15. ATP:oxaloacetate carboxy-lyase (transphosphorylating;phosphoenolpyruvate-forming), EC 4.1.1.49
   CO(2) + ADP + phosphoenolpyruvate <=> ATP + oxaloacetate  (intracellular)
   Genes: C380_00900 or C380_18335
   KEGG R00341

16. acetyl-CoA:oxaloacetate C-acetyltransferase (thioester-hydrolysing), EC 2.3.3.1, 2.3.3.3, 4.1.3.7
   H2O + acetyl-CoA(4-) + oxaloacetate <=> H(+) + CoA + citrate  (intracellular)
   Genes: C380_16945 or C380_16905
   KEGG R00351

17. citrate hydro-lyase (cis-aconitate-forming), EC 4.2.1.3, 4.2.1.4
   H2O + cis-aconitate(3-) <=> citrate  (intracellular)
   Genes: C380_12375 or C380_16895 or C380_18780
   KEGG R01325

18. acetyl-CoA:oxaloacetate C-acetyltransferase [(pro-S)-carboxymethyl-forming, ADP-phosphorylating], EC 2.3.3.8, 4.1.3.6
   CoA + citrate + ATP <=> acetyl-CoA(4-) + oxaloacetate + ADP + phosphate  (intracellular)
   Genes: C380_16945 or C380_16905
   KEGG R00352

19. acetyl-CoA:enzyme N6-(dihydrolipoyl)lysine S-acetyltransferase, EC 2.3.1.12
   dihydrolipoylprotein + acetyl-CoA(4-) <=> CoA + [Dihydrolipoyllysine-residue acetyltransferase] S-acetyldihydrolipoyllysine  (intracellular)
   Genes: C380_11415 or C380_10915 or C380_11245 or C380_11410 or C380_11420 or C380_16510
   KEGG R02569

20. (S)-malate:NAD+ oxidoreductase, EC 1.1.1.299, 1.1.1.37, 1.1.1.38
   H(+) + NADH(2-) + oxaloacetate <=> NAD(+) + (S)-malate  (intracellular)
   Genes: C380_16910
   KEGG R00342

21. (S)-malate hydro-lyase (fumarate-forming), EC 4.2.1.2
   H2O + fumarate(2-) <=> (S)-malate  (intracellular)
   Genes: C380_15695 or C380_15700
   KEGG R01082

22. enzyme N6-(dihydrolipoyl)lysine:NAD+ oxidoreductase, EC 1.8.1.4
   H(+) + NADH(2-) + Enzyme N6-(lipoyl)lysine <=> dihydrolipoylprotein + NAD(+)  (intracellular)
   Genes: C380_10915 or C380_11245 or C380_11420 or C380_10905 or C380_10910 or C380_11410 or C380_11415 or C380_16510
   KEGG R07618

23. Succinate:ubiquinone oxidoreductase, EC 1.3.5.1
   succinate(2-) + Ubiquinone <=> Ubiquinol + fumarate(2-)  (intracellular)
   Genes: C380_11795 or C380_16920 or C380_16925 or C380_16930 or C380_16935
   KEGG R02164

24. Isocitrate:NADP+ oxidoreductase, EC 1.1.1.42
   H(+) + oxalatosuccinate(3-) + NADPH <=> NADP(+) + isocitrate(3-)  (intracellular)
   Genes: C380_00575 or C380_12610
   KEGG R01899

25. isocitrate hydro-lyase (cis-aconitate-forming), EC 4.2.1.3
   H2O + cis-aconitate(3-) <=> isocitrate(3-)  (intracellular)
   Genes: C380_12375 or C380_16895 or C380_18780
   KEGG R01900

Genes: C380_11410, C380_16510, C380_07095, C380_09665, C380_09670, C380_10915, C380_11245, C380_11415, C380_11420, C380_10905, C380_10910, C380_00900, C380_18335, C380_23300, C380_23305, C380_00575, C380_12610, C380_15695, C380_15700, C380_12375, C380_16895, C380_18780, C380_16945, C380_16905, C380_16910, C380_11795, C380_16920, C380_16925, C380_16930, C380_16935